182082.4 (emmamglass/ProbioticsAndWomensHealth): genome-scale metabolic model of Chlamydia pneumoniae TW-183
File 182082.4.sbml in the GitHub repository emmamglass/ProbioticsAndWomensHealth.

The model has 636 reactions, 704 metabolites and 272 genes. Metabolites by compartment: cytosol 652, extracellular 52.
The model file names no subsystems; reactions are grouped by the subsystem or pathway that their identifiers have in BiGG, VMH, KEGG or MetaCyc, so a group may be only a fragment of its pathway.

Subsystems (reactions, genes):
- Reactions with no subsystem: 78, 36
- Exchange and demand reactions: 53, 0
- Pyrimidine metabolism: 50, 22
- Purine metabolism: 47, 31
- Transport: 44, 0
- Fatty acid biosynthesis: 38, 9
- Glycolysis / Gluconeogenesis: 18, 15
- Porphyrin and chlorophyll metabolism: 14, 17
- Lipopolysaccharide biosynthesis: 11, 11
- Cysteine and methionine metabolism: 11, 6
- Lysine biosynthesis: 10, 8
- Phenylalanine, tyrosine and tryptophan biosynthesis: 10, 8
- One carbon pool by folate: 10, 5
- Pentose phosphate pathway: 10, 10
- Ubiquinone and other terpenoid-quinone biosynthesis: 10, 7
- Terpenoid backbone biosynthesis: 10, 9
- Riboflavin metabolism: 9, 7
- Citrate cycle (TCA cycle): 9, 11
- Arginine and proline metabolism: 9, 6
- Folate biosynthesis: 9, 4
- Amino sugar and nucleotide sugar metabolism: 7, 6
- Glycine, serine and threonine metabolism: 7, 8
- Nicotinate and nicotinamide metabolism: 7, 4
- Pantothenate and CoA biosynthesis: 6, 2
- Glycerophospholipid metabolism: 6, 8
- Fructose and mannose metabolism: 6, 7
- Biotin metabolism: 6, 6
- Valine, leucine and isoleucine degradation: 6, 3
- Fatty acid elongation: 6, 1
- Peptidoglycan biosynthesis: 5, 4
- Phenylalanine metabolism: 5, 4
- Alanine, aspartate and glutamate metabolism: 5, 4
- Drug metabolism - other enzymes: 4, 6
- Selenocompound metabolism: 4, 7
- Galactose metabolism: 4, 1
- Chlorocyclohexane and chlorobenzene degradation: 4, 1
- Sulfur metabolism: 4, 3
- Toluene degradation: 4, 2
- Lipoic acid metabolism: 3, 3
- Methane metabolism: 3, 3
- Chloroalkane and chloroalkene degradation: 3, 1
- Starch and sucrose metabolism: 3, 4
- Monoterpenoid biosynthesis: 3, 1
- Aminobenzoate degradation: 3, 4
- Thiamine metabolism: 3, 2
- D-Glutamine and D-glutamate metabolism: 2, 2
- Pyruvate metabolism: 2, 2
- Glyoxylate and dicarboxylate metabolism: 2, 2
- Vitamin B6 metabolism: 2, 1
- Carbon fixation in photosynthetic organisms: 2, 2
- Aminoacyl-tRNA biosynthesis: 2, 3
- Glutathione metabolism: 2, 2
- Tryptophan metabolism: 2, 2
- Glycerolipid metabolism: 2, 1
- Phenylpropanoid biosynthesis: 2, 1
- pyruvate fermentation to acetate and lactate I: 1, 4
- Penicillin and cephalosporin biosynthesis: 1, 1
- Ascorbate and aldarate metabolism: 1, 1
- Caprolactam degradation: 1, 1
- Valine, leucine and isoleucine biosynthesis: 1, 1
- Benzoate degradation: 1, 1
- Fatty Acid Degradation: 1, 1
- superpathway of cytosolic glycolysis (plants), pyruvate dehydrogenase and TCA cycle: 1, 4
- Nitrogen metabolism: 1, 1
- Limonene and pinene degradation: 1, 1
- enterobacterial common antigen biosynthesis: 1, 1
- superpathway of (Kdo)2-lipid A biosynthesis: 1, 1
- Biosynthesis of unsaturated fatty acids: 1, 1
- Styrene degradation: 1, 1
- Biosynthesis of ansamycins: 1, 1
- C5-Branched dibasic acid metabolism: 1, 2
- glycerol degradation V: 1, 1
- Kdo transfer to lipid IVA III (Chlamydia): 1, 1
- cyanate degradation: 1, 1
- molybdenum cofactor biosynthesis: 1, 1
- Sphingolipid metabolism: 1, 1
- Steroid hormone biosynthesis: 1, 1
- 4-aminophenol degradation: 1, 0
- superpathway of phospholipid biosynthesis I (bacteria): 1, 0
- Tyrosine metabolism: 1, 0
- L-lysine biosynthesis I: 1, 0
- nitrite-dependent anaerobic methane oxidation: 1, 0
- Pentose and glucuronate interconversions: 1, 0
- nitrate reduction I (denitrification): 1, 0
- assimilatory sulfate reduction II: 1, 0
- nitrogen fixation I (ferredoxin): 1, 0
- hydrogen sulfide biosynthesis II (mammalian): 1, 0
- hydrogen production I: 1, 0
- nitrogen fixation II (flavodoxin): 1, 0
- Bisphenol degradation: 1, 0
- iron reduction and absorption: 1, 0
- formaldehyde assimilation I (serine pathway): 1, 0
- L-methionine biosynthesis IV (archaea): 1, 0
- C4 photosynthetic carbon assimilation cycle, NAD-ME type: 1, 0

Biomass reaction Biomass Reaction: 0.4 Protein biosynthesis + 0.15 RNA transcription + 0.05 DNA replication + 0.05 Lipid + 0.2 Cofactor Pool + 20 H2O + 20 ATP => Biomass + 20 ADP + 20 Phosphate